Model Exported from COBRA Toolbox (emilpaulitz/PCM): diacylglycerol synthesis, chloroplast
Organism: an organism or community that the file does not name
5 reactions and 1 gene.

- H2O, water [chloroplast] + [GP1001] PA(16:0/16:0) [chloroplastMembrane] + 0.0206827 prot_G01330 [chloroplast] -> Orthophosphate [chloroplast] + [GL0201] DG(16:0/16:0) [chloroplastMembrane]. phosphatic acid phosphatase (EC 3.1.3.4), encoded by ATCol_0_5G63370. KEGG R02239; MetaNetX MNXR147572.
- H2O, water [chloroplast] + [GP1001] PA(18:1(9Z)/16:0), prokaryotic [chloroplastMembrane] + 0.0206827 prot_G01330 [chloroplast] -> Orthophosphate [chloroplast] + [GL0201] DG(18:1(9Z)/16:0), prokaryotic [chloroplastMembrane]. phosphatic acid phosphatase (EC 3.1.3.4), encoded by ATCol_0_5G63370. KEGG R02239; MetaNetX MNXR147572.
- H2O, water [chloroplast] + [GP1001] PA(16:0/18:2(9Z,12Z)), eukaryotic [chloroplastMembrane] + 0.0206827 prot_G01330 [chloroplast] -> Orthophosphate [chloroplast] + [GL0201] DG(16:0/18:2(9Z,12Z)), eukaryotic [chloroplastMembrane]. phosphatic acid phosphatase (EC 3.1.3.4), encoded by ATCol_0_5G63370. KEGG R02239; MetaNetX MNXR147572.
- H2O, water [chloroplast] + [GP1001] PA(18:2(9Z,12Z)/18:2(9Z,12Z)) [chloroplastMembrane] + 0.0206827 prot_G01330 [chloroplast] -> Orthophosphate [chloroplast] + [GL0201] DG(18:2(9Z,12Z)/18:2(9Z,12Z)) [chloroplastMembrane]. phosphatic acid phosphatase (EC 3.1.3.4), encoded by ATCol_0_5G63370. KEGG R02239; MetaNetX MNXR147572.
- H2O, water [chloroplast] + [GP1001] PA(18:1(9Z)_18:2(9Z,12Z)) [chloroplastMembrane] + 0.0206827 prot_G01330 [chloroplast] -> Orthophosphate [chloroplast] + [GL0201] DG(18:1(9Z)_18:2(9Z,12Z)) [chloroplastMembrane]. phosphatic acid phosphatase (EC 3.1.3.4), encoded by ATCol_0_5G63370. KEGG R02239; MetaNetX MNXR147572.